One subsystem of bin_023 (David-Lee86/min-com-choc), a genome-scale metabolic model of an organism or community that the file does not name: 16 reactions and 49 genes.

- ethanol + NAD+ <-> acetaldehyde + NADH + H+ in the cytosol. Ethanol:NAD+ oxidoreductase, encoded by (bin_023_contig85_19625_20746_+) or (bin_023_contig32_31935_32441_-) or (bin_023_contig3_72_203_-) or (bin_023_contig32_32566_33099_-).
- acetaldehyde + CoA + NAD+ <-> acetyl-CoA + NADH + H+ in the cytosol. acetaldehyde:NAD+ oxidoreductase (CoA-acetylating), encoded by (bin_023_contig79_18442_19314_-) or (bin_023_contig3_72_203_-).
- acetyl-CoA + H2O + oxaloacetate -> citrate + CoA + H+ in the cytosol. Citrate oxaloacetate-lyase ((pro-3S)-CH2COO- -> acetyl-CoA), encoded by (bin_023_contig45_30824_31669_-) or (bin_023_contig101_62000_62446_+) or (bin_023_contig57_51665_52942_+) or (bin_023_contig45_30384_30848_-).
- citrate <-> cis-aconitate + H2O in the cytosol. citrate hydro-lyase, no gene assigned.
- cis-aconitate + H2O <-> D-threo-isocitrate in the cytosol. cis-aconitate hydratase, no gene assigned.
- D-threo-isocitrate + NADP+ <-> 2-oxoglutarate + CO2 + NADPH in the cytosol. IDH (ambiguous), encoded by (bin_023_contig55_51540_52004_-) or (bin_023_contig55_50879_51556_-).
- phosphate + acetyl-CoA -> acetyl phosphate + CoA in the cytosol. Acetyl-CoA:orthophosphate acetyltransferase, encoded by (bin_023_contig60_3_551_+) or (bin_023_contig60_1169_1417_+) or (bin_023_contig60_729_1136_+).
- ATP + acetate <-> ADP + acetyl phosphate in the cytosol. acetate kinase, encoded by (bin_023_contig55_84568_84963_+) or (bin_023_contig55_85029_85736_+).
- (S)-malate + NAD+ <-> oxaloacetate + NADH + H+ in the cytosol. (S)-malate:NAD+ oxidoreductase, no gene assigned.
- H+ + phosphoenolpyruvate + ADP -> pyruvate + ATP in the cytosol. ATP:pyruvate O2-phosphotransferase, encoded by (bin_023_contig55_90688_91032_+) or (bin_023_contig16_6226_6606_+) or (bin_023_contig16_7480_7713_+) or (bin_023_contig55_89489_90685_+) or (bin_023_contig16_6620_7177_+).
- pyruvate + CoA -> formate + acetyl-CoA in the cytosol. Acetyl-CoA:formate C-acetyltransferase, no gene assigned.
- H+ + formate -> CO2 + H2 in the cytosol. Formate-hydrogen lyase, no gene assigned.
- (R)-lactate + NAD+ <-> pyruvate + NADH + H+ in the cytosol. (R)-Lactate:NAD+ oxidoreductase, encoded by (bin_023_contig14_9884_10234_-) or (bin_023_contig14_9441_9806_-).
- phosphoenolpyruvate + hydrogencarbonate -> phosphate + oxaloacetate in the cytosol. PEP carboxylase, encoded by bin_023_contig71_13810_16458_-.
- (S)-malate <-> fumarate + H2O in the cytosol. (S)-Malate hydro-lyase, encoded by (bin_023_contig35_26644_26952_-) or (bin_023_contig56_40456_41064_+) or (bin_023_contig56_41061_42098_+) or (bin_023_contig35_26135_26623_-) or (bin_023_contig35_26949_27347_-).
- a menaquinol + fumarate <-> a menaquinone + succinate in the cytosol. FRD, encoded by (bin_023_contig45_33572_34375_+) or (bin_023_contig70_26724_27968_-) or (bin_023_contig29_28335_29021_+) or (bin_023_contig29_30600_30749_+) or (bin_023_contig29_29526_29894_+) or (bin_023_contig29_30083_30220_+) or (bin_023_contig29_29159_29521_+) or (bin_023_contig29_30758_30994_+) or (bin_023_contig45_32327_32704_+) or (bin_023_contig56_33558_35072_+) or (bin_023_contig29_30271_30588_+) or (bin_023_contig29_28057_28338_+) or (bin_023_contig29_31010_31330_+) or (bin_023_contig111_27692_29056_-) or (bin_023_contig111_27372_27680_-) or (bin_023_contig45_34327_34809_+) or (bin_023_contig45_34826_35542_+) or (bin_023_contig45_33045_33554_+) or (bin_023_contig111_27157_27345_-) or (bin_023_contig70_28052_28234_-).

Genes: bin_023_contig85_19625_20746_+, bin_023_contig32_31935_32441_-, bin_023_contig3_72_203_-, bin_023_contig32_32566_33099_-, bin_023_contig79_18442_19314_-, bin_023_contig55_90688_91032_+, bin_023_contig16_6226_6606_+, bin_023_contig16_7480_7713_+, bin_023_contig55_89489_90685_+, bin_023_contig16_6620_7177_+, bin_023_contig71_13810_16458_-, bin_023_contig55_84568_84963_+, bin_023_contig55_85029_85736_+, bin_023_contig14_9884_10234_-, bin_023_contig14_9441_9806_-, bin_023_contig55_51540_52004_-, bin_023_contig55_50879_51556_-, bin_023_contig35_26644_26952_-, bin_023_contig56_40456_41064_+, bin_023_contig56_41061_42098_+, bin_023_contig35_26135_26623_-, bin_023_contig35_26949_27347_-, bin_023_contig45_33572_34375_+, bin_023_contig70_26724_27968_-, bin_023_contig29_28335_29021_+, bin_023_contig29_30600_30749_+, bin_023_contig29_29526_29894_+, bin_023_contig29_30083_30220_+, bin_023_contig29_29159_29521_+, bin_023_contig29_30758_30994_+, bin_023_contig45_32327_32704_+, bin_023_contig56_33558_35072_+, bin_023_contig29_30271_30588_+, bin_023_contig29_28057_28338_+, bin_023_contig29_31010_31330_+, bin_023_contig111_27692_29056_-, bin_023_contig111_27372_27680_-, bin_023_contig45_34327_34809_+, bin_023_contig45_34826_35542_+, bin_023_contig45_33045_33554_+, bin_023_contig111_27157_27345_-, bin_023_contig70_28052_28234_-, bin_023_contig45_30824_31669_-, bin_023_contig101_62000_62446_+, bin_023_contig57_51665_52942_+, bin_023_contig45_30384_30848_-, bin_023_contig60_3_551_+, bin_023_contig60_1169_1417_+, bin_023_contig60_729_1136_+

Subsystem: mixed acid fermentation